Bacillus_thermoamylovorans (opencobra/cobratoolbox): Reactions with no subsystem
Organism: Caldibacillus thermoamylovorans
15 reactions and 21 genes.

- ADP [cytosol] + 4 H+ [extracellular space] + phosphate [cytosol] → ATP [cytosol] + H2O [cytosol] + 3 H+ [cytosol]. ATP synthase (four protons for one ATP), encoded by unknown gene and g.239847.CDS.3415 and g.239847.CDS.3546 and unknown genes and g.239847.CDS.3132 and g.239847.CDS.3644 and g.239847.CDS.3673 and unknown gene.
- 2 H+ [cytosol] + 0.5 O2 [cytosol] + Ubiquinol-8 [cytosol] → H2O [cytosol] + 2 H+ [extracellular space] + Ubiquinone-8 [cytosol]. cytochrome oxidase bd (ubiquinol-8: 2 protons), encoded by ((g.239847.CDS.1202 or g.239847.CDS.1419) and (g.239847.CDS.1605 or g.239847.CDS.1335)) or unknown genes and g.239847.CDS.2954) or unknown genes and g.239847.CDS.1449 and unknown genes and (g.239847.CDS.1881 or g.239847.CDS.1098)).
- 4 H+ [cytosol] + Menaquinol 7 [cytosol] + 0.5 O2 [cytosol] → H2O [cytosol] + 4 H+ [extracellular space] + Menaquinone 7 [cytosol]. menaquinol oxidase (7:2 protons), encoded by g.239847.CDS.204 and g.239847.CDS.578 and g.239847.CDS.70 and g.239847.CDS.298.
- Reduced FMN + Isethionic acid + O2 → FMN + glycolaldehyde + H2O + H+ + Sulfite in the cytosol. FMNH2-dependent monooxygenase (EC 1.14.14.5), encoded by g.239847.CDS.1787.
- Reduced FMN + methanesulfonate + O2 → formaldehyde + FMN + H2O + H+ + Sulfite in the cytosol. FMNH2-dependent monooxygenase (methanesulfonate) (EC 1.14.14.34, 1.14.14.5, 1.14.14.), encoded by g.239847.CDS.1787.
- ethanesulfonate + Reduced FMN + O2 → acetaldehyde + FMN + H2O + H+ + Sulfite in the cytosol. FMNH2-dependent monooxygenase (ethanesulfonate), encoded by g.239847.CDS.1787.
- butanesulfonate + Reduced FMN + O2 → Butanal + FMN + H2O + H+ + Sulfite in the cytosol. FMNH2-dependent monooxygenase (butanesulfonate) (EC 1.14.14.5), encoded by g.239847.CDS.1787.
- Reduced FMN + hexanesulfonate + O2 → FMN + H2O + H+ + hexanal + Sulfite in the cytosol. FMN-dependent monooxygenase (hexanesulfonate), encoded by g.239847.CDS.1787.
- Reduced FMN + O2 + sulfoacetate → FMN + glyoxylate + H2O + H+ + Sulfite in the cytosol. FMNH2-dependent monooxygenase (sulfoacetate), encoded by g.239847.CDS.1787.
- Hydrogen [cytosol] + 2 H+ [cytosol] + Ubiquinone-8 [cytosol] → 2 H+ [extracellular space] + Ubiquinol-8 [cytosol]. hydrogenase (ubiquinone-8: 2 protons), encoded by unknown genes and (g.239847.CDS.1605 or g.239847.CDS.1335) and unknown genes.
- H+ + NADH + Ubiquinone-8 → NAD+ + Ubiquinol-8 in the cytosol. NADH dehydrogenase (ubiquinone-8 ), encoded by (g.239847.CDS.1161 or g.239847.CDS.2894) or g.239847.CDS.406.
- 2-Demethylmenaquinone 8 + H+ + NADH → 2-Demethylmenaquinol 8 + NAD+ in the cytosol. NADH dehydrogenase (demethylmenaquinone-8 & 0 protons), encoded by (g.239847.CDS.1161 or g.239847.CDS.2894) or g.239847.CDS.406.
- 2 H+ [cytosol] + Menaquinol 8 [cytosol] + 0.5 O2 [cytosol] → H2O [cytosol] + 2 H+ [extracellular space] + Menaquinone 8 [cytosol]. cytochrome oxidase bd (menaquinol-8: 2 protons), encoded by (g.239847.CDS.1335 or g.239847.CDS.1605) or (g.239847.CDS.1202 or g.239847.CDS.1419) or g.239847.CDS.2954.
- H+ + Menaquinone 8 + NADH → Menaquinol 8 + NAD+ in the cytosol. NADH dehydrogenase (menaquinone-8 & 0 protons), encoded by (g.239847.CDS.2894 or g.239847.CDS.1161) or g.239847.CDS.406.
- 0.0079397 10-Formyltetrahydrofolate + 0.0079397 2-Demethylmenaquinone 8 + 0.0079397 5-Methyltetrahydrofolate + 0.0079397 acyl carrier protein + 0.0018061 Peptidoglycan polymer (n subunits) + 0.0079397 Adenosylcobalamin + 0.0018061 Anteisoheptadecanoyllipoteichoic acid (n=24), linked, unsubstituted + 0.0018061 Anteisoheptadecanoyllipoteichoic acid (n=24), linked, N-acetyl-D-glucosamine + 0.0018061 Anteisoheptadecanoyllipoteichoic acid (n=24), linked, D-alanine substituted + 0.0018061 Anteisoheptadecanoyllipoteichoic acid (n=24), linked, glucose substituted + 0.26756 L-alanine + 0.0079397 S-Adenosyl-L-methionine + 0.1934 L-argininium(1+) + 0.14833 L-asparagine + 0.14833 L-aspartate(1-) + 41.2914 ATP + 0.0079397 calcium(2+) + 0.0079397 Chloride + 0.0085871 cardiolipin (tetraoctadecanoyl, n-C18:0) + 0.0085871 cardiolipin (14-methyl-hexadecanoyl, anteiso-C17) + 0.0085871 cardiolipin (15-methyl-hexadecanoyl, iso-C17) + 0.0079397 CoA + 0.0079397 Co2+ + 0.026124 CTP + 0.0079397 Cu2+ + 0.056954 L-cysteine + 0.016857 dATP + 0.01002 dCTP + 0.01002 dGTP + DNA replication + 0.016857 dTTP + 0.0079397 FAD + 0.0079397 Fe2+ + 0.0079397 Fe3+ + 0.26101 L-glutamine + 0.26101 L-glutamate(1-) + 0.40933 Glycine + 0.0018061 glycerol teichoic acid (n=45), linked, unsubstituted + 0.0018061 glycerol teichoic acid (n=45), linked, D-ala substituted + 0.0018061 glycerol teichoic acid (n=45), linked, glucose substituted + 0.0079397 Reduced glutathione + 0.042403 GTP + 41.257 H+ + 0.081948 L-histidine + 0.0018061 Isoheptadecanoyllipoteichoic acid (n=24), linked, unsubstituted + 0.0018061 Isoheptadecanoyllipoteichoic acid (n=24), linked, N-acetyl-D-glucosamine + 0.0018061 Isoheptadecanoyllipoteichoic acid (n=24), linked, D-alanine substituted + 0.0018061 Isoheptadecanoyllipoteichoic acid (n=24), linked, glucose substituted + 0.27043 L-isoleucine + 0.0079397 potassium + 0.34746 L-leucine + 0.3237 L-lysinium(1+) + 0.1135 L-methionine + 0.0079397 magnesium + 0.0079397 Mn2+ + 0.0079397 Menaquinone 8 + 0.0079397 NAD+ + 0.0079397 NADP+ + 0.0085871 phosphatidylethanolamine (dioctadecanoyl, n-C18:0) + 0.0085871 Phosphatidylethanolamine (14-methyl-hexadecanoyl, anteiso-C17) + 0.0085871 Phosphatidylethanolamine (15-methyl-hexadecanoyl, iso-C17) + 0.0085871 Phosphatidylglycerol (dioctadecanoyl, n-C18:0) + 0.0085871 Phosphatidylglycerol (14-methyl-hexadecanoyl, anteiso-C17) + 0.0085871 Phosphatidylglycerol (15-methyl-hexadecanoyl, iso-C17) + 0.17619 L-phenylalanine + 0.0079397 Protoheme + 0.16103 L-proline + Protein biosynthesis + 0.0079397 Putrescine + 0.0079397 Pyridoxal 5-phosphate + 0.0079397 Ubiquinone-8 + 0.0079397 Riboflavin + RNA transcription + 0.21675 L-serine + 0.0079397 Siroheme + 0.0079397 sulfate + 0.0079397 Spermidine + 0.0018061 Stearoyllipoteichoic acid (n=24), linked, unsubstituted + 0.0018061 Stearoyllipoteichoic acid (n=24), linked, N-acetyl-D-glucosamine + 0.0018061 Stearoyllipoteichoic acid (n=24), linked, D-alanine substituted + 0.0018061 Stearoyllipoteichoic acid (n=24), linked, glucose substituted + 0.0018061 minor teichoic acid (acetylgalactosamine glucose phosphate, n=30) + 0.0079397 5,6,7,8-Tetrahydrofolate + 0.0079397 Thiamine diphosphate + 0.18684 L-threonine + 0.054496 L-tryptophan + 0.11104 L-tyrosine + 0.0018061 Undecaprenyl diphosphate + 0.028225 UTP + 0.30772 L-valine + 0.0079397 Zinc → 0.0072242 Peptidoglycan polymer (n-1 subunits) + 41.257 ADP + 0.0079397 apoprotein + Produced biomass + 0.0079397 Cobinamide + 0.0079397 5,6-Dimethylbenzimidazole + 45.354 H2O + 41.2491 phosphate + 0.1849 Diphosphate in the cytosol. biomass092, no gene assigned.

Genes: g.239847.CDS.3415, g.239847.CDS.3546, g.239847.CDS.3132, g.239847.CDS.3644, g.239847.CDS.3673, g.239847.CDS.1202, g.239847.CDS.1419, g.239847.CDS.1605, g.239847.CDS.1335, g.239847.CDS.2954, g.239847.CDS.1449, g.239847.CDS.1881, g.239847.CDS.1098, g.239847.CDS.204, g.239847.CDS.578, g.239847.CDS.70, g.239847.CDS.298, g.239847.CDS.1787, g.239847.CDS.2894, g.239847.CDS.1161, g.239847.CDS.406